Cardiolipin Biosynthesis CL(i-12:0/13:0/20:0/a-25:0) (SMP0228019)

Organism: Homo sapiens
Category: Metabolite Pathway / Metabolic

Description:
Cardiolipin (CL) is an important component of the inner mitochondrial membrane where it constitutes about 20% of the total lipid composition. It is essential for the optimal function of numerous enzymes that are involved in mitochondrial energy metabolism (Wikipedia). Cardiolipin biosynthesis occurs mainly in the mitochondria, but there also exists an alternative synthesis route for CDP-diacylglycerol that takes place in the endoplasmic reticulum. This second route may supplement this pathway. All membrane-localized enzymes are coloured dark green in the image. First, dihydroxyacetone phosphate (or glycerone phosphate) from glycolysis is used by the cytosolic enzyme glycerol-3-phosphate dehydrogenase [NAD(+)] to synthesize sn-glycerol 3-phosphate. Second, the mitochondrial outer membrane enzyme glycerol-3-phosphate acyltransferase esterifies an acyl-group to the sn-1 position of sn-glycerol 3-phosphate to form 1-acyl-sn-glycerol 3-phosphate (lysophosphatidic acid or LPA). Third, the enzyme 1-acyl-sn-glycerol-3-phosphate acyltransferase converts LPA into phosphatidic acid (PA or 1,2-diacyl-sn-glycerol 3-phosphate) by esterifying an acyl-group to the sn-2 position of the glycerol backbone. PA is then transferred to the inner mitochondrial membrane to continue cardiolipin synthesis. Fourth, magnesium-dependent phosphatidate cytidylyltransferase catalyzes the conversion of PA into CDP-diacylglycerol. Fifth, CDP-diacylglycerol--glycerol-3-phosphate 3-phosphatidyltransferase synthesizes phosphatidylglycerophosphate (PGP). Sixth, phosphatidylglycerophosphatase and protein-tyrosine phosphatase dephosphorylates PGP to form phosphatidylglycerol (PG). Last, cardiolipin synthase catalyzes the synthesis of cardiolipin by transferring a phosphatidyl group from a second CDP-diacylglycerol to PG. It requires a divalent metal cation cofactor.

Reactions among these elements:
1. Dihydroxyacetone phosphate + NADH => Glycerol 3-phosphate + NAD; enzyme: Glycerol-3-phosphate dehydrogenase [NAD(+)], cytoplasmic (GPD1)
2. Isododecanoyl-CoA + Glycerol 3-phosphate => Coenzyme A + LysoPA(i-12:0/0:0); enzyme: Glycerol-3-phosphate acyltransferase (GPAM)

Proteins:
Glycerol-3-phosphate dehydrogenase [NAD(+)], cytoplasmic (GPD1, P21695); 1-Acyl-sn-glycerol-3-phosphate acyltransferase epsilon (AGPAT5, Q9NUQ2); Phosphatidate cytidylyltransferase 2 (CDS2, O95674); CDP-diacylglycerol--glycerol-3-phosphate 3-phosphatidyltransferase, mitochondrial (PGS1, Q32NB8); Phosphatidylglycerophosphatase and protein-tyrosine phosphatase 1 (PTPMT1, Q8WUK0); Cardiolipin synthase (CRLS1, Q9UJA2); Glycerol-3-phosphate acyltransferase

Genes in the diagram:
GPAM

Metabolites:
Coenzyme A; Cytidine monophosphate; Cytidine triphosphate; Dihydroxyacetone phosphate; Glycerol 3-phosphate; Hydrogen Ion; Isododecanoyl-CoA; LysoPA(i-12:0/0:0); NAD; NADH; PG(16:0/16:0); Phosphate; Pyrophosphate; Tridecanoyl-CoA; Water

References:
PMID 16678169, PMID 21173190, PMID 22409430, PMID 16460752, PMID 24549054, PMID 7772607, PMID 14702039, PMID 17974005